Organism: Rattus norvegicus
Category: Metabolic

Summary
A triglyceride (TG, triacylglycerol, TAG, or triacylglyceride) is an ester derived from glycerol and three fatty acids. Triglycerides are the main constituents of body fat in humans and other animals, as well as vegetable fat. They are also present in the blood to enable the bidirectional transference of adipose fat and blood glucose from the liver, and are a major component of human skin oils (Wikipedia). De novo biosynthesis of triglycerides is also known as the phosphatidic acid pathway, and it is mainly associated with the liver and adipose tissue. All membrane-localized enzymes are coloured dark green in the image. First, dihydroxyacetone phosphate (or glycerone phosphate) from glycolysis is used by the cytosolic enzyme glycerol-3-phosphate dehydrogenase [NAD(+)] to synthesize sn-glycerol 3-phosphate. Second, the mitochondrial outer membrane enzyme glycerol-3-phosphate acyltransferase esterifies an acyl-group to the sn-1 position of sn-glycerol 3-phosphate to form 1-acyl-sn-glycerol 3-phosphate (lysophosphatidic acid or LPA). The next three steps are localized to the endoplasmic reticulum membrane. The enzyme 1-acyl-sn-glycerol-3-phosphate acyltransferase converts LPA into phosphatidic acid (1,2-diacyl-sn-glycerol 3-phosphate) by esterifying an acyl-group to the sn-2 position of the glycerol backbone. Next, magnesium-dependent phosphatidate phosphatase catalyzes the conversion of phosphatidic acid into diacylglycerol. Last, the enzyme diacylglycerol O-acyltransferase synthesizes triacylglycerol from diacylglycerol and a fatty acyl-CoA.

Steps
1. NADH + Dihydroxyacetone phosphate + Hydrogen Ion => NAD + Glycerol 3-phosphate; catalyst: Glycerol-3-phosphate dehydrogenase [NAD(+)], cytoplasmic (Gpd1l)
2. Oleoyl-CoA + Glycerol 3-phosphate => Coenzyme A + LPA(18:1(9Z)/0:0); catalyst: Glycerol-3-phosphate acyltransferase 2, mitochondrial (Gpat2)
3. Transport: LPA(18:1(9Z)/0:0) [Mitochondrial Outer Membrane] => LPA(18:1(9Z)/0:0) [Endoplasmic Reticulum Membrane]
4. Eicosapentaenoyl-CoA + LPA(18:1(9Z)/0:0) => Coenzyme A + PA(18:1(9Z)/20:5(5Z,8Z,11Z,14Z,17Z)); catalyst: 1-acylglycerol-3-phosphate O-acyltransferase 1
5. PA(18:1(9Z)/20:5(5Z,8Z,11Z,14Z,17Z)) + Water => DG(18:1(9Z)/20:5(5Z,8Z,11Z,14Z,17Z)/0:0) + Phosphate; catalyst: Lipin 2
6. Docosahexaenoyl-CoA + DG(18:1(9Z)/20:5(5Z,8Z,11Z,14Z,17Z)/0:0) => Coenzyme A + TG(18:1(9Z)/20:5(5Z,8Z,11Z,14Z,17Z)/22:6(4Z,7Z,10Z,13Z,16Z,19Z)); catalyst: Diacylglycerol O-acyltransferase (Dgat1)

Linked pathways
Glycolysis via Dihydroxyacetone phosphate

Proteins
Glycerol-3-phosphate dehydrogenase [NAD(+)] (Gpd1l, D3ZAP9); Glycerol-3-phosphate acyltransferase 2, mitochondrial (Gpat2, D3ZI76); 1-acylglycerol-3-phosphate O-acyltransferase 1; Lipin 2; Diacylglycerol O-acyltransferase 1 (Dgat1, Q9ERM3)

Metabolites
Coenzyme A; DG(18:1(9Z)/20:5(5Z,8Z,11Z,14Z,17Z)/0:0); Dihydroxyacetone phosphate; Docosahexaenoyl-CoA; Eicosapentaenoyl-CoA; Glycerol 3-phosphate; Hydrogen Ion; LPA(18:1(9Z)/0:0); NAD; NADH; Oleoyl-CoA; PA(18:1(9Z)/20:5(5Z,8Z,11Z,14Z,17Z)); Phosphate; TG(18:1(9Z)/20:5(5Z,8Z,11Z,14Z,17Z)/22:6(4Z,7Z,10Z,13Z,16Z,19Z)); Water

Pathway: De Novo Triacylglycerol Biosynthesis TG(18:1(9Z)/20:5(5Z,8Z,11Z,14Z,17Z)/22:6(4Z,7Z,10Z,13Z,16Z,19Z)) (SMP0090603, PW091623)